BC03_26 (blhansen/GEM_method_review): Folate Metabolism
Organism: an organism or community that the file does not name
5 reactions and 6 genes.
The model file names no subsystems; reactions are grouped by the subsystem or pathway that their identifiers have in BiGG, VMH, KEGG or MetaCyc, so a group may be only a fragment of its pathway.

- 10-formyltetrahydrofolate(2-) + water + NADP(3-) -> carbon dioxide + proton + NADPH(4-) + (6S)-5,6,7,8-tetrahydrofolate(2-) in the cytoplasm. formyltetrahydrofolate dehydrogenase (EC 1.5.1.6), encoded by HGNC:26777 or HGNC:3978.
- (6R)-5,10-methylenetetrahydrofolate(2-) + NAD(1-) <-> (6R)-5,10-methenyltetrahydrofolate + NADH(2-) in the cytoplasm. methylenetetrahydrofolate dehydrogenase (NAD) (EC 1.5.1.15), encoded by HGNC:31865 or HGNC:7434.
- (6R)-5,10-methylenetetrahydrofolate(2-) + NAD(1-) <-> (6R)-5,10-methenyltetrahydrofolate + NADH(2-) in the mitochondrion. methylenetetrahydrofolate dehydrogenase (NAD), mitochondrial (EC 1.5.1.15), encoded by HGNC:7434.
- water + (6R)-5,10-methenyltetrahydrofolate <-> 10-formyltetrahydrofolate(2-) + proton in the mitochondrion. methenyltetrahydrifikate cyclohydrolase, mitochondrial (EC 1.5.1.15, 3.5.4.9), encoded by HGNC:21055 or HGNC:7434.
- (6R)-5,10-methylenetetrahydrofolate(2-) + NADP(3-) <-> (6R)-5,10-methenyltetrahydrofolate + NADPH(4-) in the mitochondrion. methylenetetrahydrofolate dehydrogenase (NADP), mitochondrial (EC 1.5.1.5), encoded by HGNC:21055 or HGNC:7432 or HGNC:7434.

Genes: HGNC:26777, HGNC:3978, HGNC:21055, HGNC:7434, HGNC:31865, HGNC:7432